Pathway: Oxidative phosphorylation - Leclercia sp. LSNIH1
KEGG pathway lei00190
Organism: Leclercia sp. LSNIH1 (Prokaryotes > Bacteria > Enterobacteria > Leclercia)
Projected from a reference pathway through KEGG orthologs, so not all of it need apply to this organism.
Class: Metabolism > Energy metabolism

[Reactions]
  Succinate + Quinone => Fumarate + Hydroquinone. Quinone + Succinate <=> Hydroquinone + Fumarate (R02164, EC 1.3.5.1). Catalysed by succinate dehydrogenase flavoprotein subunit: C2U54_11380; succinate dehydrogenase iron-sulfur subunit: sdhB (C2U54_11385); succinate dehydrogenase cytochrome b subunit: sdhC (C2U54_11370); succinate dehydrogenase membrane anchor subunit: sdhD (C2U54_11375); succinate dehydrogenase flavoprotein subunit: C2U54_06785; succinate dehydrogenase iron-sulfur subunit: C2U54_06780; succinate dehydrogenase subunit C: C2U54_06775; succinate dehydrogenase subunit D: C2U54_06770.
  Ubiquinone + NADH + H+ => Ubiquinol + NAD+. Ubiquinone + NADH + H+ + 4 H+ <=> Ubiquinol + NAD+ + 4 H+ (R11945, EC 7.1.1.2). Catalysed by NADH-quinone oxidoreductase subunit A: nuoA (C2U54_20800); NADH-quinone oxidoreductase subunit B: C2U54_20795; NADH-quinone oxidoreductase subunit E: C2U54_20785; NADH-quinone oxidoreductase subunit F: C2U54_20780; NADH-quinone oxidoreductase subunit G: C2U54_20775; NADH-quinone oxidoreductase subunit H: C2U54_20770; NADH-quinone oxidoreductase subunit I: C2U54_20765; NADH-quinone oxidoreductase subunit J: C2U54_20760; NADH-quinone oxidoreductase subunit K: C2U54_20755; NADH-quinone oxidoreductase subunit L: C2U54_20750; NADH-quinone oxidoreductase subunit M: C2U54_20745; NADH-quinone oxidoreductase subunit N: C2U54_20740; NADH-quinone oxidoreductase subunit C/D: C2U54_20790.

[Other genes on the map]
  C2U54_13660: FAD-dependent oxidoreductase [K03885; EC 1.6.5.9]
  C2U54_09930: protoheme IX farnesyltransferase [K02257; EC 2.5.1.141]
  C2U54_09935: cytochrome o ubiquinol oxidase subunit IV [K02300]
  C2U54_09940: cytochrome o ubiquinol oxidase subunit III [K02299]
  C2U54_09945: cytochrome o ubiquinol oxidase subunit I [K02298; EC 7.1.1.3]
  C2U54_09950: cytochrome o ubiquinol oxidase subunit II [K02297; EC 7.1.1.3]
  C2U54_11410: cytochrome d terminal oxidase subunit 1 [K00425; EC 7.1.1.7]
  C2U54_16990: cytochrome ubiquinol oxidase subunit I [K00425; EC 7.1.1.7]
  C2U54_22725: cytochrome ubiquinol oxidase subunit I [K00425; EC 7.1.1.7]
  cydB (C2U54_11415): cytochrome d ubiquinol oxidase subunit II [K00426; EC 7.1.1.7]
  cydB (C2U54_16995): cytochrome d ubiquinol oxidase subunit II [K00426; EC 7.1.1.7]
  cydB (C2U54_22730): cytochrome d ubiquinol oxidase subunit II [K00426; EC 7.1.1.7]
  C2U54_11420: cytochrome bd-I oxidase subunit CydX [K00424; EC 7.1.1.7]
  atpA (C2U54_04735): F0F1 ATP synthase subunit alpha [K02111; EC 7.1.2.2, 7.2.2.1]
  atpD (C2U54_04745): F0F1 ATP synthase subunit beta [K02112; EC 7.1.2.2, 7.2.2.1]
  C2U54_04740: F0F1 ATP synthase subunit gamma [K02115]
  C2U54_04730: F0F1 ATP synthase subunit delta [K02113]
  atpC (C2U54_04750): ATP synthase epsilon chain [K02114]
  C2U54_04715: F0F1 ATP synthase subunit A [K02108]
  C2U54_04725: ATP synthase subunit B [K02109]
  C2U54_04720: ATP synthase subunit C [K02110]
  C2U54_07100: inorganic diphosphatase [K01507; EC 3.6.1.1]
  C2U54_16490: pyrophosphatase [K01507; EC 3.6.1.1]
  ppk1 (C2U54_21920): polyphosphate kinase 1 [K00937; EC 2.7.4.1]
  ppk2 (C2U54_16515): polyphosphate kinase 2 [K22468; EC 2.7.4.34]

[Modules complete in this genome]
  Fumarate reductase, prokaryotes (M00150)
  Cytochrome bd ubiquinol oxidase (M00153)
  NADH:quinone oxidoreductase, prokaryotes (M00144)
  Succinate dehydrogenase, prokaryotes (M00149)
  Cytochrome o ubiquinol oxidase (M00417)
  F-type ATPase, prokaryotes and chloroplasts (M00157)
